Degradation of aromatic compounds - Weissella jogaejeotgali
KEGG pathway wjo01220
Organism: Weissella jogaejeotgali (Prokaryotes > Bacteria > Bacilli > Weissella)
Derived from the reference map by orthology, which does not show that the pathway is active here.
Only part of this genome's gene assignments is listed here.
Class: Pathway map

Microorganisms are known to be capable of degrading diverse chemical substances including man-made chemicals in the environment that are mostly aromatic compounds. This diagram illustrates combination patterns of reaction modules for biodegradation of aromatic compounds, consisting of three main types of ring dihydroxylation modules, followed by meta- or ortho-cleavage modules, together with an optional preprocessing module for converting methyl group to carboxyl group on the aromatic ring.

Reactions
  Catechol => 2-Hydroxymuconate semialdehyde. Catechol + Oxygen <=> 2-Hydroxymuconate semialdehyde (R00816, EC 1.13.11.2). Catalysed by catechol 2,3-dioxygenase: FOL01_0247.
  2-Hydroxymuconate <=> gamma-Oxalocrotonate (R03966, EC 5.3.2.6). Catalysed by 4-oxalocrotonate tautomerase: FOL01_1364.
  Acetaldehyde => Acetyl-CoA. Acetaldehyde + CoA + NAD+ <=> Acetyl-CoA + NADH + H+ (R00228, EC 1.2.1.10). Catalysed by acetaldehyde dehydrogenase / alcohol dehydrogenase: FOL01_1787.
  4-Methylcatechol => 2-Hydroxy-5-methyl-cis,cis-muconic semialdehyde. 4-Methylcatechol + Oxygen <=> 2-Hydroxy-5-methyl-cis,cis-muconic semialdehyde (R05295, EC 1.13.11.2). Catalysed by catechol 2,3-dioxygenase: FOL01_0247.
  2-Hydroxy-5-methyl-cis,cis-muconate <=> 2-Oxo-5-methyl-cis-muconate (R05389, EC 5.3.2.6). Catalysed by 4-oxalocrotonate tautomerase: FOL01_1364.
  2-Carboxy-2,5-dihydro-5-oxofuran-2-acetate => 2-Oxo-2,3-dihydrofuran-5-acetate. 2-Carboxy-2,5-dihydro-5-oxofuran-2-acetate <=> 2-Oxo-2,3-dihydrofuran-5-acetate + CO2 (R03470, EC 4.1.1.44). Catalysed by 4-carboxymuconolactone decarboxylase: FOL01_0201.
  2,3-Dihydroxytoluene => 2-Hydroxy-6-keto-2,4-heptadienoate. 2,3-Dihydroxytoluene + Oxygen <=> 2-Hydroxy-6-keto-2,4-heptadienoate (R04089, EC 1.13.11.2). Catalysed by catechol 2,3-dioxygenase: FOL01_0247.
  3-Vinylcatechol => 2-Hydroxy-6-oxoocta-2,4,7-trienoate. 3-Vinylcatechol + Oxygen <=> 2-Hydroxy-6-oxoocta-2,4,7-trienoate (R05404, EC 1.13.11.2). Catalysed by catechol 2,3-dioxygenase: FOL01_0247.
  1-Hydroxymethylnaphthalene => 1-Naphthaldehyde. 1-Hydroxymethylnaphthalene + NAD+ <=> 1-Naphthaldehyde + NADH + H+ (R06917, EC 1.1.1.1). Catalysed by acetaldehyde dehydrogenase / alcohol dehydrogenase: FOL01_1787; alcohol dehydrogenase, propanol-preferring: FOL01_0351, FOL01_1545.
  (2-Naphthyl)methanol => 2-Naphthaldehyde. (2-Naphthyl)methanol + NAD+ <=> 2-Naphthaldehyde + NADH + H+ (R06927, EC 1.1.1.1). Catalysed by acetaldehyde dehydrogenase / alcohol dehydrogenase: FOL01_1787; alcohol dehydrogenase, propanol-preferring: FOL01_0351, FOL01_1545.
